Path2Models BMID000000140972: Reactions with no subsystem (part 5 of 10)
Organism: Cupriavidus necator (strain ATCC 43291 / DSM 13513 / N-1)
1168 reactions and 1462 genes.

reaction | equation | compartment | EC | gene rule | PMID
MNXR62631_i | H2O + a dietary all-trans-retinyl ester <=> oleate + all-trans-retinol | intracellular | 3.1.1.3 | MetaCyc_GH0Z_6424_MONOMER or MetaCyc_GH0Z_1308_MONOMER or MetaCyc_GH0Z_1312_MONOMER | -
MNXR55353_i | diphosphate(3-) + (Z)-15-tetracosenoyl-CoA + AMP <=> CoA + ATP + nervonate | intracellular | 6.2.1.3 | MetaCyc_GH0Z_6188_MONOMER or MetaCyc_GH0Z_7275_MONOMER or MetaCyc_GH0Z_4286_MONOMER or MetaCyc_GH0Z_4568_MONOMER or MetaCyc_GH0Z_4797_MONOMER or MetaCyc_GH0Z_5342_MONOMER or MetaCyc_GH0Z_1145_MONOMER or MetaCyc_GH0Z_1941_MONOMER or MetaCyc_GH0Z_6557_MONOMER or MetaCyc_GH0Z_6677_MONOMER or MetaCyc_GH0Z_6682_MONOMER or MetaCyc_GH0Z_7036_MONOMER or MetaCyc_GH0Z_7049_MONOMER or MetaCyc_GH0Z_7281_MONOMER or MetaCyc_GH0Z_7568_MONOMER or MetaCyc_GH0Z_297_MONOMER or MetaCyc_GH0Z_1288_MONOMER or MetaCyc_GH0Z_1499_MONOMER or MetaCyc_GH0Z_2014_MONOMER or MetaCyc_GH0Z_2157_MONOMER or MetaCyc_GH0Z_2645_MONOMER or MetaCyc_GH0Z_2684_MONOMER or MetaCyc_GH0Z_2707_MONOMER or MetaCyc_GH0Z_2897_MONOMER or MetaCyc_GH0Z_2928_MONOMER or MetaCyc_GH0Z_3226_MONOMER or MetaCyc_GH0Z_3289_MONOMER or MetaCyc_GH0Z_3461_MONOMER or MetaCyc_GH0Z_7590_MONOMER or MetaCyc_GH0Z_7617_MONOMER or MetaCyc_GH0Z_3859_MONOMER or MetaCyc_GH0Z_4320_MONOMER or MetaCyc_GH0Z_4343_MONOMER or MetaCyc_GH0Z_4362_MONOMER or MetaCyc_GH0Z_4551_MONOMER or MetaCyc_GH0Z_4899_MONOMER or MetaCyc_GH0Z_4924_MONOMER or MetaCyc_GH0Z_4998_MONOMER or MetaCyc_GH0Z_5021_MONOMER or MetaCyc_GH0Z_5371_MONOMER or MetaCyc_GH0Z_5741_MONOMER | -
MNXR2041_i | diphosphate(3-) + AMP + octanoyl-CoA(4-) <=> CoA + ATP + octanoate | intracellular | 6.2.1.2, 6.2.1.3 | MetaCyc_GH0Z_6188_MONOMER or MetaCyc_GH0Z_6538_MONOMER or MetaCyc_GH0Z_7275_MONOMER or MetaCyc_GH0Z_4286_MONOMER or MetaCyc_GH0Z_4568_MONOMER or MetaCyc_GH0Z_4797_MONOMER or MetaCyc_GH0Z_5342_MONOMER or MetaCyc_GH0Z_5356_MONOMER or MetaCyc_GH0Z_1145_MONOMER or MetaCyc_GH0Z_1941_MONOMER | -
MNXR57617_i: 8-oxo-dGTP diphosphohydrolase | H(+) + H2O + 8-oxo-dGTP <=> 2 H(+) + diphosphate(3-) + 8-oxo-dGMP | intracellular | 3.6.1.55 | MetaCyc_GH0Z_3199_MONOMER | -
MNXR63929_i | H2O + messenger RNA <=> diphosphate(3-) + an mRNA with a 5'-monophosphate | intracellular | 3.6.1.- | MetaCyc_GH0Z_3183_MONOMER | -
RXN66-480 | phytenate: C20H37O2 + ATP + CoA <=> phytenoyl-CoA: C41H68N7O17P3S + AMP + diphosphate(3-) | intracellular | - | MetaCyc_GH0Z_6188_MONOMER or MetaCyc_GH0Z_7275_MONOMER or MetaCyc_GH0Z_4286_MONOMER or MetaCyc_GH0Z_4568_MONOMER or MetaCyc_GH0Z_4797_MONOMER or MetaCyc_GH0Z_5342_MONOMER or MetaCyc_GH0Z_1145_MONOMER or MetaCyc_GH0Z_1941_MONOMER or MetaCyc_GH0Z_6557_MONOMER or MetaCyc_GH0Z_6677_MONOMER or MetaCyc_GH0Z_6682_MONOMER or MetaCyc_GH0Z_7036_MONOMER or MetaCyc_GH0Z_7049_MONOMER or MetaCyc_GH0Z_7281_MONOMER or MetaCyc_GH0Z_7568_MONOMER or MetaCyc_GH0Z_297_MONOMER or MetaCyc_GH0Z_1288_MONOMER or MetaCyc_GH0Z_1499_MONOMER or MetaCyc_GH0Z_2014_MONOMER or MetaCyc_GH0Z_2157_MONOMER or MetaCyc_GH0Z_2645_MONOMER or MetaCyc_GH0Z_2684_MONOMER or MetaCyc_GH0Z_2707_MONOMER or MetaCyc_GH0Z_2897_MONOMER or MetaCyc_GH0Z_2928_MONOMER or MetaCyc_GH0Z_3226_MONOMER or MetaCyc_GH0Z_3289_MONOMER or MetaCyc_GH0Z_3461_MONOMER or MetaCyc_GH0Z_7590_MONOMER or MetaCyc_GH0Z_7617_MONOMER or MetaCyc_GH0Z_3859_MONOMER or MetaCyc_GH0Z_4320_MONOMER or MetaCyc_GH0Z_4343_MONOMER or MetaCyc_GH0Z_4362_MONOMER or MetaCyc_GH0Z_4551_MONOMER or MetaCyc_GH0Z_4899_MONOMER or MetaCyc_GH0Z_4924_MONOMER or MetaCyc_GH0Z_4998_MONOMER or MetaCyc_GH0Z_5021_MONOMER or MetaCyc_GH0Z_5371_MONOMER or MetaCyc_GH0Z_5741_MONOMER | -
RXN66-484 | pristanate + CoA + ATP <=> pristanoyl-CoA + diphosphate(3-) + AMP | intracellular | - | MetaCyc_GH0Z_6188_MONOMER or MetaCyc_GH0Z_7275_MONOMER or MetaCyc_GH0Z_4286_MONOMER or MetaCyc_GH0Z_4568_MONOMER or MetaCyc_GH0Z_4797_MONOMER or MetaCyc_GH0Z_5342_MONOMER or MetaCyc_GH0Z_1145_MONOMER or MetaCyc_GH0Z_1941_MONOMER | -
MNXR22341_i | diphosphate(3-) + AMP + 3-[(3aS,4S,7aS)-7a-methyl-1,5-dioxo-octahydro-1H-inden-4-yl]propanoyl-CoA <=> CoA + ATP + 9,17-dioxo-1,2,3,4,10,19-hexanorandrostan-5-oate | intracellular | 6.2.1.3 | MetaCyc_GH0Z_6188_MONOMER or MetaCyc_GH0Z_7275_MONOMER or MetaCyc_GH0Z_4286_MONOMER or MetaCyc_GH0Z_4568_MONOMER or MetaCyc_GH0Z_4797_MONOMER or MetaCyc_GH0Z_5342_MONOMER or MetaCyc_GH0Z_1145_MONOMER or MetaCyc_GH0Z_1941_MONOMER or MetaCyc_GH0Z_6557_MONOMER or MetaCyc_GH0Z_6677_MONOMER or MetaCyc_GH0Z_6682_MONOMER or MetaCyc_GH0Z_7036_MONOMER or MetaCyc_GH0Z_7049_MONOMER or MetaCyc_GH0Z_7281_MONOMER or MetaCyc_GH0Z_7568_MONOMER or MetaCyc_GH0Z_297_MONOMER or MetaCyc_GH0Z_1288_MONOMER or MetaCyc_GH0Z_1499_MONOMER or MetaCyc_GH0Z_2014_MONOMER or MetaCyc_GH0Z_2157_MONOMER or MetaCyc_GH0Z_2645_MONOMER or MetaCyc_GH0Z_2684_MONOMER or MetaCyc_GH0Z_2707_MONOMER or MetaCyc_GH0Z_2897_MONOMER or MetaCyc_GH0Z_2928_MONOMER or MetaCyc_GH0Z_3226_MONOMER or MetaCyc_GH0Z_3289_MONOMER or MetaCyc_GH0Z_3461_MONOMER or MetaCyc_GH0Z_7590_MONOMER or MetaCyc_GH0Z_7617_MONOMER or MetaCyc_GH0Z_3859_MONOMER or MetaCyc_GH0Z_4320_MONOMER or MetaCyc_GH0Z_4343_MONOMER or MetaCyc_GH0Z_4362_MONOMER or MetaCyc_GH0Z_4551_MONOMER or MetaCyc_GH0Z_4899_MONOMER or MetaCyc_GH0Z_4924_MONOMER or MetaCyc_GH0Z_4998_MONOMER or MetaCyc_GH0Z_5021_MONOMER or MetaCyc_GH0Z_5371_MONOMER or MetaCyc_GH0Z_5741_MONOMER | -
MNXR62670_i | 2 H(+) + 3-oxocholest-4-en-26-oate + CoA + ATP <=> diphosphate(3-) + AMP + 3-oxocholest-4-en-26-oyl-CoA | intracellular | 6.2.1.3 | MetaCyc_GH0Z_6188_MONOMER or MetaCyc_GH0Z_7275_MONOMER or MetaCyc_GH0Z_4286_MONOMER or MetaCyc_GH0Z_4568_MONOMER or MetaCyc_GH0Z_4797_MONOMER or MetaCyc_GH0Z_5342_MONOMER or MetaCyc_GH0Z_1145_MONOMER or MetaCyc_GH0Z_1941_MONOMER or MetaCyc_GH0Z_6557_MONOMER or MetaCyc_GH0Z_6677_MONOMER or MetaCyc_GH0Z_6682_MONOMER or MetaCyc_GH0Z_7036_MONOMER or MetaCyc_GH0Z_7049_MONOMER or MetaCyc_GH0Z_7281_MONOMER or MetaCyc_GH0Z_7568_MONOMER or MetaCyc_GH0Z_297_MONOMER or MetaCyc_GH0Z_1288_MONOMER or MetaCyc_GH0Z_1499_MONOMER or MetaCyc_GH0Z_2014_MONOMER or MetaCyc_GH0Z_2157_MONOMER or MetaCyc_GH0Z_2645_MONOMER or MetaCyc_GH0Z_2684_MONOMER or MetaCyc_GH0Z_2707_MONOMER or MetaCyc_GH0Z_2897_MONOMER or MetaCyc_GH0Z_2928_MONOMER or MetaCyc_GH0Z_3226_MONOMER or MetaCyc_GH0Z_3289_MONOMER or MetaCyc_GH0Z_3461_MONOMER or MetaCyc_GH0Z_7590_MONOMER or MetaCyc_GH0Z_7617_MONOMER or MetaCyc_GH0Z_3859_MONOMER or MetaCyc_GH0Z_4320_MONOMER or MetaCyc_GH0Z_4343_MONOMER or MetaCyc_GH0Z_4362_MONOMER or MetaCyc_GH0Z_4551_MONOMER or MetaCyc_GH0Z_4899_MONOMER or MetaCyc_GH0Z_4924_MONOMER or MetaCyc_GH0Z_4998_MONOMER or MetaCyc_GH0Z_5021_MONOMER or MetaCyc_GH0Z_5371_MONOMER or MetaCyc_GH0Z_5741_MONOMER | -
MNXR64146_i | diphosphate(3-) + AMP + a (R)-2-hydroxy straight chain 2,3,4-saturated fatty acyl CoA <=> CoA + ATP + a (R)-2-hydroxy straight chain 2,3,4-saturated fatty acid | intracellular | 6.2.1.- | - | -
MNXR24126_i | diphosphate(3-) + AMP + a tRNA 2-thiouridine34 + a [TusE sulfur carrier protein]-L-cysteine <=> a tRNA uridine34 + a [TusE sulfur carrier protein]-S-sulfanylcysteine + ATP | intracellular | - | MetaCyc_GH0Z_3083_MONOMER | -
MNXR4373_i: diphosphate phosphohydrolase | H(+) + 2 phosphate <=> diphosphate(3-) + H2O | intracellular | 3.6.1.1 | MetaCyc_GH0Z_752_MONOMER | -
MNXR24870_i | diphosphate(3-) + a uridylylated PII protein <=> a PII protein + UTP (3-) | intracellular | 2.7.7.59 | MetaCyc_GH0Z_1995_MONOMER | -
MNXR14429_i | H(+) + 2 H(+) + UMP(2-) + 2 phosphate <=> UTP (3-) + 2 H2O | intracellular | 3.1.3.2, 3.6.1.29, 3.6.1.5 | - | -
MNXR49564_i | diphosphate(3-) + AMP + hydroxyacyl-CoA <=> an in-chain hydroxy fatty acid + CoA + ATP | intracellular | 6.2.1.- | MetaCyc_GH0Z_5344_MONOMER | -
MNXR49565_i | diphosphate(3-) + AMP + hydroxyacyl-CoA <=> CoA + ATP + omega-hydroxy fatty acid | intracellular | 6.2.1.- | MetaCyc_GH0Z_5344_MONOMER | -
MNXR20824_i | H2O + GTP <=> H(+) + diphosphate(3-) + 7,8-dihydro-D-neopterin 2',3'-cyclic phosphate(1-) + formate | intracellular | 3.5.4.n2 | MetaCyc_GH0Z_5285_MONOMER | -
MNXR2834_i: GTP 7,8-8,9-dihydrolase | H2O + GTP <=> H(+) + formate + 7,8-dihydroneopterin 3'-triphosphate(4-) | intracellular | 3.5.4.16 | MetaCyc_GH0Z_5285_MONOMER or MetaCyc_GH0Z_6522_MONOMER or MetaCyc_GH0Z_2628_MONOMER or MetaCyc_GH0Z_5619_MONOMER | -
MNXR37985_i | H2O + 4-deoxy-4-formamido-α-L-arabinopyranosyl ditrans,octacis-undecaprenyl phosphate <=> 4-amino-4-deoxy-alpha-L-arabinopyranosyl ditrans,octacis-undecaprenyl phosphate + formate | intracellular | - | - | -
MNXR22038_i | H(+) + a reduced hydrogenase 3 + CO(2) <=> an oxidized hydrogenase 3 + formate | intracellular | - | MetaCyc_GH0Z_2885_MONOMER | -
MNXR62576_i | 2 H(+) + a reduced hydrogenase 3 <=> an oxidized hydrogenase 3 + H2 | intracellular | - | - | -
MNXR57817_i: hydrogen:(acceptor) oxidoreductase | AH2 <=> an oxidized electron acceptor + H2 | intracellular | 1.12.1.2, 1.12.2.1, 1.12.99.6 | - | -
MNXR60369_i: D-amino-acid:(acceptor) oxidoreductase (deaminating) | H2O + a D-amino acid + an oxidized electron acceptor <=> H(+) + NH4(+) + AH2 + a 2-oxocarboxylate | intracellular | 1.4.99.1 | MetaCyc_GH0Z_6290_MONOMER or MetaCyc_GH0Z_6803_MONOMER or MetaCyc_GH0Z_7186_MONOMER or MetaCyc_GH0Z_780_MONOMER or MetaCyc_GH0Z_830_MONOMER or MetaCyc_GH0Z_1530_MONOMER or MetaCyc_GH0Z_1682_MONOMER or MetaCyc_GH0Z_4151_MONOMER or MetaCyc_GH0Z_5536_MONOMER | -
MNXR62680_i | AH2 + (2E)-3-[(3aS,4S,5R,7aS)-5-hydroxy-7a-methyl-1-oxo-octahydro-1H-inden-4-yl]prop-2-enoyl-CoA <=> 5-hydroxy-3-[(3aS,4S,5R,7aS)-7a-methyl-1,5-dioxo-octahydro-1H-inden-4-yl]propanoyl-CoA + an oxidized electron acceptor | intracellular | 1.3.99.- | MetaCyc_GH0Z_4307_MONOMER | -
MNXR22342_i | H(+) + NADPH + 3-[(3aS,4S,7aS)-7a-methyl-1,5-dioxo-octahydro-1H-inden-4-yl]propanoyl-CoA <=> 5-hydroxy-3-[(3aS,4S,5R,7aS)-7a-methyl-1,5-dioxo-octahydro-1H-inden-4-yl]propanoyl-CoA + NADP(+) | intracellular | 1.1.1.145 | - | -
MNXR23866_i | H(+) + NADPH + a trans hex-2-enoyl-[acp] <=> NADP(+) + a hexanoyl-[acp] | intracellular | 1.3.1.39 | MetaCyc_GH0Z_5344_MONOMER | -
MNXR37881_i | CO(2) + a 3-oxo-octanoyl-[acp] + holo-[acyl-carrier protein] <=> a malonyl-[acp] + a hexanoyl-[acp] | intracellular | 2.3.1.41 | - | -
MNXR64060_i | a cis,cis-delta13,25-C44:2-[acp] + a malonyl-[acp] <=> a cis,cis-delta15,27-3-oxo-C46:2-[acp] + CO(2) + holo-[acyl-carrier protein] | intracellular | 2.3.1.179 | MetaCyc_GH0Z_2449_MONOMER or MetaCyc_GH0Z_5347_MONOMER | -
MNXR64065_i | H(+) + a cis,cis-delta15,27-3-oxo-C46:2-[acp] + NADPH <=> a cis,cis-delta15,27-3-hydroxyC46:2-[acp] + NADP(+) | intracellular | 1.1.1.100 | MetaCyc_GH0Z_6179_MONOMER or MetaCyc_GH0Z_6182_MONOMER or MetaCyc_GH0Z_6192_MONOMER or MetaCyc_GH0Z_6196_MONOMER or MetaCyc_GH0Z_6418_MONOMER or MetaCyc_GH0Z_6542_MONOMER or MetaCyc_GH0Z_6566_MONOMER or MetaCyc_GH0Z_6570_MONOMER or MetaCyc_GH0Z_6594_MONOMER or MetaCyc_GH0Z_6735_MONOMER or MetaCyc_GH0Z_6744_MONOMER or MetaCyc_GH0Z_6853_MONOMER or MetaCyc_GH0Z_7039_MONOMER or MetaCyc_GH0Z_7180_MONOMER or MetaCyc_GH0Z_7276_MONOMER or MetaCyc_GH0Z_7314_MONOMER or MetaCyc_GH0Z_749_MONOMER or MetaCyc_GH0Z_881_MONOMER or MetaCyc_GH0Z_1278_MONOMER or MetaCyc_GH0Z_1870_MONOMER or MetaCyc_GH0Z_2087_MONOMER or MetaCyc_GH0Z_2451_MONOMER or MetaCyc_GH0Z_3120_MONOMER or MetaCyc_GH0Z_7693_MONOMER or MetaCyc_GH0Z_7712_MONOMER or MetaCyc_GH0Z_3789_MONOMER or MetaCyc_GH0Z_4242_MONOMER or MetaCyc_GH0Z_4308_MONOMER or MetaCyc_GH0Z_4368_MONOMER or MetaCyc_GH0Z_4371_MONOMER or MetaCyc_GH0Z_4552_MONOMER or MetaCyc_GH0Z_4724_MONOMER or MetaCyc_GH0Z_4957_MONOMER or MetaCyc_GH0Z_5349_MONOMER or MetaCyc_GH0Z_5542_MONOMER or MetaCyc_GH0Z_5552_MONOMER or MetaCyc_GH0Z_6075_MONOMER or MetaCyc_GH0Z_6089_MONOMER | -
MNXR7654_i: 5,6,7,8-tetrahydropteridine:NADP+ oxidoreductase | H(+) + 6,7-dihydropteridine + NADPH <=> 5,6,7,8-tetrahydropteridine + NADP(+) | intracellular | 1.5.1.34 | MetaCyc_GH0Z_5871_MONOMER | -
MNXR32099_i | H(+) + NADPH + precorrin-6A <=> NADP(+) + precorrin-6B | intracellular | 1.3.1.54 | - | -
RXN-14014 | (4S)-4-hydroxy-2,3,4,5-tetrahydro-(2S)-dipicolinate + NADPH + H(+) <=> (S)-2,3,4,5-tetrahydrodipicolinate(2-) + NADP(+) + H2O | intracellular | - | MetaCyc_GH0Z_3097_MONOMER or MetaCyc_GH0Z_3285_MONOMER | -
MNXR63197_i | H(+) + 3-oxo-3-phenylpropionyl-CoA + NADPH <=> 3-hydroxy-3-phenylpropionyl-CoA + NADP(+) | intracellular | - | - | -
MNXR22491_i | H2O + (E)-cinnamoyl-CoA(4-) <=> 3-hydroxy-3-phenylpropionyl-CoA | intracellular | - | - | -
MNXR59407_i: Alditol:NADP+ 1-oxidoreductase | H(+) + NADPH + an aldose <=> NADP(+) + polyol | intracellular | 1.1.1.21 | MetaCyc_GH0Z_3141_MONOMER | -
MNXR2525_i | H(+) + beta-D-galactose + NADPH <=> galactitol + NADP(+) | intracellular | 1.1.1.21 | MetaCyc_GH0Z_3141_MONOMER | -
MNXR14636_i: primary_alcohol:NADP+ oxidoreductase | H(+) + aldehyde + NADPH <=> NADP(+) + a primary alcohol | intracellular | 1.1.1.2, 1.1.1.71 | MetaCyc_GH0Z_6752_MONOMER or MetaCyc_GH0Z_6762_MONOMER or MetaCyc_GH0Z_7015_MONOMER or MetaCyc_GH0Z_7569_MONOMER or MetaCyc_GH0Z_870_MONOMER or MetaCyc_GH0Z_1617_MONOMER or MetaCyc_GH0Z_3152_MONOMER | -
MNXR37389_i: alcohol:azurin oxidoreductase | a primary alcohol + an oxidized azurin <=> aldehyde + a reduced azurin | intracellular | 1.1.9.1 | MetaCyc_GH0Z_6752_MONOMER or MetaCyc_GH0Z_6762_MONOMER or MetaCyc_GH0Z_870_MONOMER or MetaCyc_GH0Z_1617_MONOMER or MetaCyc_GH0Z_3152_MONOMER | -
MNXR37386_i | 2 an oxidized cytochrome cL + a primary alcohol <=> 2 a reduced cytochrome cL + aldehyde | intracellular | 1.1.2.7 | MetaCyc_GH0Z_6752_MONOMER or MetaCyc_GH0Z_6762_MONOMER or MetaCyc_GH0Z_870_MONOMER or MetaCyc_GH0Z_1617_MONOMER or MetaCyc_GH0Z_3152_MONOMER | -
MNXR37387_i | a primary alcohol + 2 an oxidized cytochrome c550 <=> aldehyde + 2 a reduced cytochrome c550 | intracellular | 1.1.2.8 | MetaCyc_GH0Z_6752_MONOMER or MetaCyc_GH0Z_6762_MONOMER or MetaCyc_GH0Z_870_MONOMER or MetaCyc_GH0Z_1617_MONOMER or MetaCyc_GH0Z_3152_MONOMER or MetaCyc_GH0Z_6593_MONOMER or MetaCyc_GH0Z_1691_MONOMER | -
MNXR59606_i: alkane,reduced-flavoprotein:oxygen oxidoreductase (RH-hydroxylating) | H2O + an oxidized flavoprotein + a primary alcohol <=> a reduced flavoprotein + A + dioxygen | intracellular | 1.14.14.1 | MetaCyc_GH0Z_6591_MONOMER or MetaCyc_GH0Z_7030_MONOMER or MetaCyc_GH0Z_7080_MONOMER or MetaCyc_GH0Z_6037_MONOMER or MetaCyc_GH0Z_4659_MONOMER | -
MNXR64130_i | hydroxybupropion + H2O + an oxidized flavoprotein <=> a reduced flavoprotein + dioxygen + bupropion | intracellular | 1.14.14.1 | MetaCyc_GH0Z_4659_MONOMER | -
MNXR23496_i | H2O + an oxidized flavoprotein + 3,4-dihydroxybenzaldehyde <=> a reduced flavoprotein + dioxygen + 4-hydroxybenzaldehyde | intracellular | 1.14.14.1 | MetaCyc_GH0Z_4659_MONOMER | -
MNXR64122_i | 5'-hydroxycotinine + H2O + an oxidized flavoprotein <=> a reduced flavoprotein + dioxygen + (-)-cotinine | intracellular | 1.14.14.1 | MetaCyc_GH0Z_4659_MONOMER | -
MNXR62772_i | D-mannopyranose + H2O + an oxidized flavoprotein <=> a reduced flavoprotein + 1,5-anhydro-D-mannitol + dioxygen | intracellular | 1.14.14.1 | MetaCyc_GH0Z_4659_MONOMER | -
MNXR8784_i: 1,5-anhydro-D-mannitol:NADP+ oxidoreductase | H(+) + 1,5-anhydro-D-fructose + NADPH <=> 1,5-anhydro-D-mannitol + NADP(+) | intracellular | 1.1.1.292 | - | -
MNXR62624_i | H(+) + β-ketovaleryl-CoA + NADPH <=> (R)-3-hydroxyvaleryl-CoA + NADP(+) | intracellular | 1.1.1.36 | MetaCyc_GH0Z_6939_MONOMER or MetaCyc_GH0Z_1467_MONOMER or MetaCyc_GH0Z_3886_MONOMER | -
MNXR62894_i | H(+) + 3-oxo-fatty acyl-CoA(4-) + NADPH <=> NADP(+) + a (3R)-3-hydroxyacyl-CoA | intracellular | 1.1.1.36 | MetaCyc_GH0Z_6939_MONOMER or MetaCyc_GH0Z_1467_MONOMER or MetaCyc_GH0Z_3886_MONOMER | -
MNXR22956_i | a cis-2-enoyl-CoA + H2O <=> a (3R)-3-hydroxyacyl-CoA | intracellular | 4.2.1.17 | MetaCyc_GH0Z_6333_MONOMER or MetaCyc_GH0Z_6547_MONOMER or MetaCyc_GH0Z_7561_MONOMER or MetaCyc_GH0Z_2197_MONOMER or MetaCyc_GH0Z_2368_MONOMER or MetaCyc_GH0Z_2702_MONOMER or MetaCyc_GH0Z_6332_MONOMER or MetaCyc_GH0Z_6334_MONOMER or MetaCyc_GH0Z_6541_MONOMER or MetaCyc_GH0Z_6551_MONOMER or MetaCyc_GH0Z_6584_MONOMER or MetaCyc_GH0Z_6689_MONOMER or MetaCyc_GH0Z_7266_MONOMER or MetaCyc_GH0Z_133_MONOMER or MetaCyc_GH0Z_486_MONOMER or MetaCyc_GH0Z_823_MONOMER or MetaCyc_GH0Z_1013_MONOMER or MetaCyc_GH0Z_1045_MONOMER or MetaCyc_GH0Z_1558_MONOMER or MetaCyc_GH0Z_1794_MONOMER or MetaCyc_GH0Z_2163_MONOMER or MetaCyc_GH0Z_2929_MONOMER or MetaCyc_GH0Z_3154_MONOMER or MetaCyc_GH0Z_3244_MONOMER or MetaCyc_GH0Z_3248_MONOMER or MetaCyc_GH0Z_3542_MONOMER or MetaCyc_GH0Z_3543_MONOMER or MetaCyc_GH0Z_4299_MONOMER or MetaCyc_GH0Z_4301_MONOMER or MetaCyc_GH0Z_4309_MONOMER or MetaCyc_GH0Z_4503_MONOMER or MetaCyc_GH0Z_4573_MONOMER or MetaCyc_GH0Z_4844_MONOMER or MetaCyc_GH0Z_5406_MONOMER or MetaCyc_GH0Z_5824_MONOMER | -
MNXR22911_i | H2O + a trans-2-enoyl-CoA <=> a (3R)-3-hydroxyacyl-CoA | intracellular | 4.2.1.119 | MetaCyc_GH0Z_6333_MONOMER or MetaCyc_GH0Z_6547_MONOMER or MetaCyc_GH0Z_7561_MONOMER or MetaCyc_GH0Z_2197_MONOMER or MetaCyc_GH0Z_2368_MONOMER or MetaCyc_GH0Z_2702_MONOMER | -
MNXR35716_i: NADPH2:quinone oxidoreductase | a quinone + NADPH <=> NADP(+) + semiquinone | intracellular | 1.6.5.5 | MetaCyc_GH0Z_6358_MONOMER or MetaCyc_GH0Z_6389_MONOMER or MetaCyc_GH0Z_6558_MONOMER or MetaCyc_GH0Z_6959_MONOMER or MetaCyc_GH0Z_7067_MONOMER or MetaCyc_GH0Z_883_MONOMER or MetaCyc_GH0Z_989_MONOMER or MetaCyc_GH0Z_1831_MONOMER or MetaCyc_GH0Z_2017_MONOMER or MetaCyc_GH0Z_2287_MONOMER or MetaCyc_GH0Z_7823_MONOMER or MetaCyc_GH0Z_4023_MONOMER or MetaCyc_GH0Z_4176_MONOMER or MetaCyc_GH0Z_4561_MONOMER or MetaCyc_GH0Z_4650_MONOMER or MetaCyc_GH0Z_4685_MONOMER or MetaCyc_GH0Z_5426_MONOMER or MetaCyc_GH0Z_5641_MONOMER | -
MNXR7181_i: D-Gluconate:NADP+ 5-oxidoreductase | H(+) + NADPH + 5-dehydro-D-gluconate <=> D-gluconate + NADP(+) | intracellular | 1.1.1.69 | MetaCyc_GH0Z_6390_MONOMER or MetaCyc_GH0Z_6717_MONOMER or MetaCyc_GH0Z_1315_MONOMER or MetaCyc_GH0Z_1562_MONOMER or MetaCyc_GH0Z_3757_MONOMER | -
MNXR5632_i | H(+) + oxalatosuccinate(3-) + NADPH <=> D-threo-isocitrate(3-) + NADP(+) | intracellular | 1.1.1.-, 1.1.1.42 | MetaCyc_GH0Z_3012_MONOMER or MetaCyc_GH0Z_5579_MONOMER | -
MNXR444_i | H2O + cis-aconitate(3-) <=> D-threo-isocitrate(3-) | intracellular | 4.2.1.3 | MetaCyc_GH0Z_6707_MONOMER or MetaCyc_GH0Z_1886_MONOMER or MetaCyc_GH0Z_2521_MONOMER or MetaCyc_GH0Z_7725_MONOMER or MetaCyc_GH0Z_4212_MONOMER | -
RXN-14047 | citrate <=> D-threo-isocitrate(3-) | intracellular | - | MetaCyc_GH0Z_6707_MONOMER or MetaCyc_GH0Z_1886_MONOMER or MetaCyc_GH0Z_2521_MONOMER or MetaCyc_GH0Z_7725_MONOMER or MetaCyc_GH0Z_4212_MONOMER | -
MNXR3074_i | D-threo-isocitrate(3-) <=> succinate(2-) + glyoxylate | intracellular | 4.1.3.1 | MetaCyc_GH0Z_2115_MONOMER or MetaCyc_GH0Z_2132_MONOMER | -
MNXR23967_i | H2O + ammoniodiacetate <=> 2 H(+) + glycine + glyoxylate | intracellular | - | - | -
MNXR62931_i | H(+) + 2-iminoacetate + H2O <=> NH4(+) + glyoxylate | intracellular | 1.4.3.19 | - | -
MNXR61902_i | H2O + a [protein]-L-glutamine <=> NH4(+) + peptidyl-glutamate | intracellular | 3.5.1.44 | MetaCyc_GH0Z_3932_MONOMER | -
MNXR16285_i: N-carbamoyl-L-amino acid amidohydrolase | CO(2) + NH4(+) + an L-amino acid <=> N-carbamoyl-L-amino acid + H2O | intracellular | 3.5.1.87 | MetaCyc_GH0Z_6307_MONOMER or MetaCyc_GH0Z_6983_MONOMER or MetaCyc_GH0Z_1492_MONOMER or MetaCyc_GH0Z_1511_MONOMER or MetaCyc_GH0Z_3538_MONOMER or MetaCyc_GH0Z_5651_MONOMER or MetaCyc_GH0Z_5706_MONOMER | -
MNXR14978_i: N -Carbamoyl-D-amino acid amidohydrolase | CO(2) + NH4(+) + a D-amino acid <=> N-carbamoyl-D-amino acid + H2O | intracellular | 3.5.1.77 | MetaCyc_GH0Z_6984_MONOMER | -
MNXR1428_i: 2,3-diaminopropanoate ammonia-lyase (adding water; pyruvate-forming) | H(+) + 3-amino-L-alanine + H2O <=> 2 NH4(+) + pyruvate | intracellular | 4.3.1.15 | MetaCyc_GH0Z_6982_MONOMER | -
MNXR1328_i: Cyanate aminohydrolase | H(+) + 2 CO(2) + NH4(+) <=> 3 H(+) + isocyanic acid + bicarbonate | intracellular | 4.2.1.104 | MetaCyc_GH0Z_3740_MONOMER | -
MNXR22361_i | H(+) + 3-oxo-24-(isopropanoyl)-cholest-4,24-dien-26-oyl-CoA + ADP + phosphate <=> 3-oxo-24-ethyl-cholest-4,24-dien-26-oyl-CoA + ATP + bicarbonate | intracellular | 6.4.1.- | - | -
MNXR20175_i | H(+) + a carboxylated-biotinylated [BCCP dimer] + ADP + phosphate <=> ATP + bicarbonate + a biotinylated [BCCP dimer] | intracellular | 6.3.4.14 | MetaCyc_GH0Z_6493_MONOMER or MetaCyc_GH0Z_175_MONOMER or MetaCyc_GH0Z_1944_MONOMER or MetaCyc_GH0Z_2701_MONOMER or MetaCyc_GH0Z_3128_MONOMER or MetaCyc_GH0Z_7677_MONOMER or MetaCyc_GH0Z_5388_MONOMER | -
MNXR6776_i | oxaloacetate + phosphate <=> bicarbonate + phosphoenolpyruvate | intracellular | 4.1.1.31 | MetaCyc_GH0Z_2871_MONOMER | -
MNXR62080_i | H(+) + ADP + phosphate + (S)-methylmalonyl-CoA <=> ATP + bicarbonate + propanoyl-CoA | intracellular | 6.4.1.3 | MetaCyc_GH0Z_7051_MONOMER or MetaCyc_GH0Z_2704_MONOMER or MetaCyc_GH0Z_7681_MONOMER | -
MNXR61852_i | H(+) + ADP + phosphate + malonyl-CoA <=> acetyl-CoA(4-) + ATP + bicarbonate | intracellular | 6.4.1.2 | MetaCyc_GH0Z_3127_MONOMER or MetaCyc_GH0Z_1228_MONOMER or MetaCyc_GH0Z_2493_MONOMER | -
MNXR55229_i | 3 H(+) + acetyl-CoA(4-) + 3-hydroxyadipyl-CoA <=> CoA + 2-[(1R,6S)-1,6-dihydroxycyclohexa-2,4-dien-1-yl]acetyl-coA + 2 H2O | intracellular | - | MetaCyc_GH0Z_6333_MONOMER or MetaCyc_GH0Z_6547_MONOMER or MetaCyc_GH0Z_7561_MONOMER or MetaCyc_GH0Z_2368_MONOMER or MetaCyc_GH0Z_2702_MONOMER | -
MNXR29307_i | acetyl-CoA(4-) + 4-hydroxybenzaldehyde <=> 3-(4-hydroxyphenyl)-3-hydroxy-propionyl-CoA | intracellular | 4.1.2.- | MetaCyc_GH0Z_4845_MONOMER | -
MNXR21330_i | H2O + 4-coumaroyl-CoA <=> 3-(4-hydroxyphenyl)-3-hydroxy-propionyl-CoA | intracellular | 4.2.1.17 | MetaCyc_GH0Z_6333_MONOMER or MetaCyc_GH0Z_6547_MONOMER or MetaCyc_GH0Z_7561_MONOMER or MetaCyc_GH0Z_2197_MONOMER or MetaCyc_GH0Z_2368_MONOMER or MetaCyc_GH0Z_2702_MONOMER or MetaCyc_GH0Z_6332_MONOMER or MetaCyc_GH0Z_6334_MONOMER or MetaCyc_GH0Z_6541_MONOMER or MetaCyc_GH0Z_6551_MONOMER or MetaCyc_GH0Z_6584_MONOMER or MetaCyc_GH0Z_6689_MONOMER or MetaCyc_GH0Z_7266_MONOMER or MetaCyc_GH0Z_133_MONOMER or MetaCyc_GH0Z_486_MONOMER or MetaCyc_GH0Z_823_MONOMER or MetaCyc_GH0Z_1013_MONOMER or MetaCyc_GH0Z_1045_MONOMER or MetaCyc_GH0Z_1558_MONOMER or MetaCyc_GH0Z_1794_MONOMER or MetaCyc_GH0Z_2163_MONOMER or MetaCyc_GH0Z_2929_MONOMER or MetaCyc_GH0Z_3154_MONOMER or MetaCyc_GH0Z_3244_MONOMER or MetaCyc_GH0Z_3248_MONOMER or MetaCyc_GH0Z_3542_MONOMER or MetaCyc_GH0Z_3543_MONOMER or MetaCyc_GH0Z_4299_MONOMER or MetaCyc_GH0Z_4301_MONOMER or MetaCyc_GH0Z_4309_MONOMER or MetaCyc_GH0Z_4503_MONOMER or MetaCyc_GH0Z_4573_MONOMER or MetaCyc_GH0Z_4844_MONOMER or MetaCyc_GH0Z_5406_MONOMER or MetaCyc_GH0Z_5824_MONOMER | -
MNXR21331_i | H(+) + NADH(2-) + 4-hydroxybenzoyl-acetyl-CoA <=> 3-(4-hydroxyphenyl)-3-hydroxy-propionyl-CoA + NAD(+) | intracellular | 1.1.1.35 | MetaCyc_GH0Z_629_MONOMER or MetaCyc_GH0Z_2369_MONOMER or MetaCyc_GH0Z_6754_MONOMER or MetaCyc_GH0Z_7018_MONOMER or MetaCyc_GH0Z_7081_MONOMER or MetaCyc_GH0Z_7257_MONOMER or MetaCyc_GH0Z_292_MONOMER or MetaCyc_GH0Z_483_MONOMER | -
MNXR61443_i | H(+) + NADH(2-) + 2-methylacetoacetyl-CoA(4-) <=> 2-methyl-3-hydroxybutyryl-CoA + NAD(+) | intracellular | 1.1.1.178 | MetaCyc_GH0Z_6418_MONOMER | -
MNXR64201_i | H2O + 2-methylbut-2-enoyl-CoA <=> 2-methyl-3-hydroxybutyryl-CoA | intracellular | 4.2.1.17 | MetaCyc_GH0Z_6333_MONOMER or MetaCyc_GH0Z_6547_MONOMER or MetaCyc_GH0Z_7561_MONOMER or MetaCyc_GH0Z_2197_MONOMER or MetaCyc_GH0Z_2368_MONOMER or MetaCyc_GH0Z_2702_MONOMER or MetaCyc_GH0Z_6332_MONOMER or MetaCyc_GH0Z_6334_MONOMER or MetaCyc_GH0Z_6541_MONOMER or MetaCyc_GH0Z_6551_MONOMER or MetaCyc_GH0Z_6584_MONOMER or MetaCyc_GH0Z_6689_MONOMER or MetaCyc_GH0Z_7266_MONOMER or MetaCyc_GH0Z_133_MONOMER or MetaCyc_GH0Z_486_MONOMER or MetaCyc_GH0Z_823_MONOMER or MetaCyc_GH0Z_1013_MONOMER or MetaCyc_GH0Z_1045_MONOMER or MetaCyc_GH0Z_1558_MONOMER or MetaCyc_GH0Z_1794_MONOMER or MetaCyc_GH0Z_2163_MONOMER or MetaCyc_GH0Z_2929_MONOMER or MetaCyc_GH0Z_3154_MONOMER or MetaCyc_GH0Z_3244_MONOMER or MetaCyc_GH0Z_3248_MONOMER or MetaCyc_GH0Z_3542_MONOMER or MetaCyc_GH0Z_3543_MONOMER or MetaCyc_GH0Z_4299_MONOMER or MetaCyc_GH0Z_4301_MONOMER or MetaCyc_GH0Z_4309_MONOMER or MetaCyc_GH0Z_4503_MONOMER or MetaCyc_GH0Z_4573_MONOMER or MetaCyc_GH0Z_4844_MONOMER or MetaCyc_GH0Z_5406_MONOMER or MetaCyc_GH0Z_5824_MONOMER | -
MNXR22320_i | H(+) + NADH(2-) + 3,24-dioxocholest-4-en-26-oyl-CoA <=> NAD(+) + 24-hydroxy-3-oxocholest-4-en-26-oyl-CoA | intracellular | 1.1.1.35 | MetaCyc_GH0Z_629_MONOMER or MetaCyc_GH0Z_2369_MONOMER or MetaCyc_GH0Z_6754_MONOMER or MetaCyc_GH0Z_7018_MONOMER or MetaCyc_GH0Z_7081_MONOMER or MetaCyc_GH0Z_7257_MONOMER or MetaCyc_GH0Z_292_MONOMER or MetaCyc_GH0Z_483_MONOMER | -
MNXR22345_i | H(+) + NADH(2-) + 3-[(3aS,4S,5R,7aS)-5-hydroxy-7a-methyl-1-oxo-octahydro-1H-inden-4-yl]-3-oxopropanoyl-CoA <=> NAD(+) + 3-[(3aS,4S,5R,7aS)-5-hydroxy-7a-methyl-1-oxo-octahydro-1H-inden-4-yl]-3-hydroxypropanoyl-CoA | intracellular | 1.1.1.35 | MetaCyc_GH0Z_629_MONOMER or MetaCyc_GH0Z_2369_MONOMER or MetaCyc_GH0Z_6754_MONOMER or MetaCyc_GH0Z_7018_MONOMER or MetaCyc_GH0Z_7081_MONOMER or MetaCyc_GH0Z_7257_MONOMER or MetaCyc_GH0Z_292_MONOMER or MetaCyc_GH0Z_483_MONOMER | -
MNXR22344_i | H2O + (2E)-3-[(3aS,4S,5R,7aS)-5-hydroxy-7a-methyl-1-oxo-octahydro-1H-inden-4-yl]prop-2-enoyl-CoA <=> 3-[(3aS,4S,5R,7aS)-5-hydroxy-7a-methyl-1-oxo-octahydro-1H-inden-4-yl]-3-hydroxypropanoyl-CoA | intracellular | 4.2.1.- | - | -
MNXR62610_i | H(+) + NADH(2-) + 3-oxodecanoyl-CoA <=> (S)-3-hydroxydecanoyl-CoA + NAD(+) | intracellular | 1.1.1.35 | MetaCyc_GH0Z_629_MONOMER or MetaCyc_GH0Z_2369_MONOMER | -
MNXR62629_i | H(+) + NADH(2-) + 3-oxohexanoyl-CoA <=> (S)-3-hydroxyhexanoyl-CoA + NAD(+) | intracellular | 1.1.1.35 | MetaCyc_GH0Z_629_MONOMER or MetaCyc_GH0Z_2369_MONOMER | -
MNXR62429_i | H(+) + NADH(2-) + acetoacetyl-CoA <=> (S)-3-hydroxybutanoyl-CoA(4-) + NAD(+) | intracellular | 1.1.1.35 | MetaCyc_GH0Z_629_MONOMER or MetaCyc_GH0Z_2369_MONOMER | -
MNXR61626_i | H(+) + NADPH + acetoacetyl-CoA <=> (S)-3-hydroxybutanoyl-CoA(4-) + NADP(+) | intracellular | 1.1.1.157 | MetaCyc_GH0Z_1046_MONOMER or MetaCyc_GH0Z_5332_MONOMER | -
MNXR3069_i | D-threo-isocitrate(3-) + NADP(+) <=> CO(2) + 2-oxoglutarate + NADPH | intracellular | 1.1.1.42 | MetaCyc_GH0Z_3012_MONOMER or MetaCyc_GH0Z_5579_MONOMER | -
MNXR4258_i: phytanoyl-CoA, 2-oxoglutarate:oxygen oxidoreductase (2-hydroxylating) | CO(2) + succinate(2-) + 2-hydroxyphytanoyl-CoA(4-) <=> 2-oxoglutarate + dioxygen + phytanoyl-CoA(4-) | intracellular | 1.14.11.18 | MetaCyc_GH0Z_508_MONOMER | -
MNXR64142_i | CO(2) + succinate(2-) + a 2-hydroxy-3-methyl-branched 2,3,4-saturated fatty acyl-CoA <=> 2-oxoglutarate + dioxygen + a 3-methyl-branched 2,3,4-saturated fatty acyl-CoA | intracellular | 1.14.11.- | MetaCyc_GH0Z_508_MONOMER | -
MNXR26467_i | H(+) + urate + H2O + dioxygen <=> 5-hydroxyisouric acid + hydrogen peroxide | intracellular | 1.7.3.3 | MetaCyc_GH0Z_948_MONOMER or MetaCyc_GH0Z_4645_MONOMER | -
MNXR14788_i: (S)-2-Hydroxy-acid:oxygen 2-oxidoreductase | hydrogen peroxide + a 2-oxocarboxylate <=> a (2S)-2-hydroxycarboxylate + dioxygen | intracellular | 1.1.3.15 | MetaCyc_GH0Z_1293_MONOMER or MetaCyc_GH0Z_1305_MONOMER or MetaCyc_GH0Z_1414_MONOMER or MetaCyc_GH0Z_3050_MONOMER or MetaCyc_GH0Z_3052_MONOMER or MetaCyc_GH0Z_3053_MONOMER | -
MNXR9020_i: benzoyl-CoA,NADPH:oxygen oxidoreductase (2,3-hydroxylating) | H(+) + benzoyl-CoA + dioxygen + NADPH <=> 2,3-dihydroxy-2,3-dihydrobenzoyl-CoA(4-) + NADP(+) | intracellular | 1.14.12.21 | MetaCyc_GH0Z_6590_MONOMER or MetaCyc_GH0Z_1436_MONOMER or MetaCyc_GH0Z_1437_MONOMER or MetaCyc_GH0Z_5560_MONOMER or MetaCyc_GH0Z_5561_MONOMER | -
MNXR37353_i | H(+) + H2O + 2,3-dihydroxy-2,3-dihydrobenzoyl-CoA(4-) <=> formate + 3,4-dehydroadipyl-CoA semialdehyde | intracellular | 4.1.2.44 | MetaCyc_GH0Z_1438_MONOMER or MetaCyc_GH0Z_5562_MONOMER | -
MNXR62274_i | H2O + NADP(+) + 3,4-dehydroadipyl-CoA semialdehyde <=> 2 H(+) + NADPH + cis-3,4-dehydroadipyl-CoA | intracellular | 1.2.1.77 | MetaCyc_GH0Z_5564_MONOMER | -
MNXR63202_i | 2 H(+) + 2,3-didehydroadipoyl-CoA <=> cis-3,4-dehydroadipyl-CoA | intracellular | - | - | -
MNXR61948_i | H2O + formyl-CoA <=> H(+) + CoA + formate | intracellular | 3.1.2.10 | - | -
MNXR37029_i | H2O + N-formylkynurenine <=> 3 H(+) + L-kynurenine zwitterion + formate | intracellular | 3.5.1.9 | MetaCyc_GH0Z_2714_MONOMER or MetaCyc_GH0Z_2955_MONOMER | -
MNXR63351_i | 2 H(+) + H2O + dioxygen + 4-Imidazolone-5-propanoate <=> NH4(+) + formate + 4-oxoglutaramate | intracellular | - | - | -